One subsystem of 1310.8 (emmamglass/PATHGENN), a genome-scale metabolic model of Streptococcus sobrinus: 6 reactions and 18 genes.
The model file names no subsystems; reactions are grouped by the subsystem or pathway that their identifiers have in BiGG, VMH, KEGG or MetaCyc, so a group may be only a fragment of its pathway.
Gene identifiers with a prefix, such as ssob:DK181_01825, appear to be sequence matches in KEGG and can belong to other species.

1. Hydrogen selenide:NADP+ oxidoreductase, EC 1.8.1.-, 1.8.1.9
   Selenite + 3 NADPH + 4 H+ <-> Selenide + 3 H2O + 3 NADP  (cytosol)
   Genes: ssob:DK181_01825 or ipo:Ilyop_2474 or bprc:D521_1445 or tsm:ASU32_13775 or dmt:DESME_05520

2. methaneselenol:NADP+ oxidoreductase, EC 1.8.1.9
   Methylselenic acid + 2 NADPH + 3 H+ <-> Methaneselenol + 2 H2O + 2 NADP  (cytosol)
   Genes: ssob:DK181_01825 or ipo:Ilyop_2474 or bprc:D521_1445 or tsm:ASU32_13775 or dmt:DESME_05520

3. ATP:selenate adenylyltransferase, EC 2.7.7.4
   Selenate + ATP <-> PPi + Adenylylselenate  (cytosol)
   Genes: ctyk:CTK_C12920 or rpe:RPE_1761 or fer:FNB15_04195 or gur:Gura_3828 or gao:A2G06_08380 or bvl:BF3285c1_0489

4. O-phosphorylhomoserine phosphate-lyase (adding selenocysteine), EC 2.5.1.48
   O-Phosphorylhomoserine + Selenocysteine <-> Phosphate + Selenocystathionine  (cytosol)
   Genes: ssob:DK181_08610

5. Selenocystathionine L-homocysteine-lyase (deaminating), EC 4.4.1.8
   Selenocystathionine + H2O <-> NH3 + Pyruvate + Selenohomocysteine  (cytosol)
   Genes: ssob:DK181_08605

6. 5-methyltetrahydropteroyltri-L-glutamate:L-selenohomocysteine Se-methyltransferase, EC 2.1.1.13, 2.1.1.14
   Selenohomocysteine + 5-Methyltetrahydropteroyltri-L-glutamate <-> Selenomethionine + Tetrahydropteroyltri-L-glutamate  (cytosol)
   Genes: ssob:DK181_08315 or ssob:DK181_02295 or ssob:DK181_06535 or daa:AKL17_2636 or ssob:DK181_06685

Subsystem: Selenocompound metabolism